One subsystem of AGORA 1.03 Streptococcus thermophilus LMG 18311, a genome-scale metabolic model of Streptococcus thermophilus LMG 18311: 12 reactions and 10 genes.

reaction | equation | compartment | EC | gene rule | PMID
NAD Kinase | ATP + Nicotinamide adenine dinucleotide -> ADP + proton + Nicotinamide adenine dinucleotide phosphate | cytosol | 2.7.1.23 | 264199.4.peg.1429 | -
NAD kinase (dTTP) | dTTP + Nicotinamide adenine dinucleotide -> dTDP + proton + Nicotinamide adenine dinucleotide phosphate | cytosol | 2.7.1.23 | 264199.4.peg.1429 | -
nicotinamide-nucleotide adenylyltransferase | ATP + proton + NMN -> Nicotinamide adenine dinucleotide + Diphosphate | cytosol | 2.7.7.1, 2.7.7.18 | 264199.4.peg.431 | -
NMN phosphatase | ADP + proton + NMN -> ATP + N-Ribosylnicotinamide | cytosol | - | 264199.4.peg.431 | -
Purine-Nucleoside Phosphorylase | hydrogenphosphate + N-Ribosylnicotinamide <-> proton + Nicotinamide + alpha-D-Ribose 1-phosphate | cytosol | 2.4.2, 2.4.2.1 | 264199.4.peg.1091 and 264199.4.peg.1096 | -
nicotinamidase | Water + Nicotinamide -> Nicotinate + Ammonium | cytosol | 3.5.1.19 | 264199.4.peg.1608 | -
NAPRTase | proton + Nicotinate + 5-Phospho-alpha-D-ribose 1-diphosphate -> Nicotinate D-ribonucleotide + Diphosphate | cytosol | 2.4.2.11 | 264199.4.peg.232 | -
Nicotinate-Nucleotide Adenylyltransferase | ATP + proton + Nicotinate D-ribonucleotide -> Deamino-NAD+ + Diphosphate | cytosol | 2.7.7.1, 2.7.7.18 | 264199.4.peg.1593 | -
NAD synthase (nh3) | ATP + Deamino-NAD+ + Ammonium -> AMP + proton + Nicotinamide adenine dinucleotide + Diphosphate | cytosol | 6.3.1.5, 6.3.5.1 | 264199.4.peg.233 | -
NAD Synthase (Glutamine-Hydrolysing) | ATP + Deamino-NAD+ + L-glutamine + Water -> AMP + L-glutamate(1-) + proton + Nicotinamide adenine dinucleotide + Diphosphate | cytosol | 6.3.5.1 | - | -
Nicotinate D-Ribonucleotide Phosphohydrolase | Water + Nicotinate D-ribonucleotide -> Nicotinate D-ribonucleoside + hydrogenphosphate | cytosol | 3.1.3.-, 3.1.3.5 | 264199.4.peg.972 and 264199.4.peg.973 | -
nucleotide phosphatase | proton + Nicotinate + alpha-D-Ribose 1-phosphate <-> Nicotinate D-ribonucleoside + hydrogenphosphate | cytosol | 2.4.2.1 | 264199.4.peg.1091 and 264199.4.peg.1096 | -

Genes: 264199.4.peg.1429, 264199.4.peg.233, 264199.4.peg.232, 264199.4.peg.431, 264199.4.peg.1608, 264199.4.peg.1593, 264199.4.peg.1091, 264199.4.peg.1096, 264199.4.peg.972, 264199.4.peg.973

Subsystem: NAD metabolism